One subsystem of Listeria_monocytogenes_SLCC_2378 (opencobra/cobratoolbox), a genome-scale metabolic model of Listeria monocytogenes: 12 reactions and 12 genes.

1. ATP phosphoribosyltransferase, EC 2.4.2.17
   ATP + 5-Phospho-alpha-D-ribose 1-diphosphate => Diphosphate + 1-(5-Phosphoribosyl)-ATP  (cytosol)
   Genes: 879088.6.peg.598 and 879088.6.peg.599

2. phosphoribosyl-ATP pyrophosphatase, EC 3.6.1.31
   Water + 1-(5-Phosphoribosyl)-ATP => proton + Diphosphate + 1-(5-Phosphoribosyl)-AMP  (cytosol)
   Genes: 879088.6.peg.591 and 879088.6.peg.592

3. phosphoribosyl-AMP cyclohydrolase, EC 3.5.4.19
   Water + 1-(5-Phosphoribosyl)-AMP => 1-(5-Phosphoribosyl)-5-[(5-phosphoribosylamino)methylideneamino]imidazole-4-carboxamide  (cytosol)
   Genes: 879088.6.peg.591 and 879088.6.peg.592

4. 1-(5-phosphoribosyl)-5-[(5-phosphoribosylamino)methylideneamino)imidazole-4-carboxamide isomerase, EC 5.3.1.16
   1-(5-Phosphoribosyl)-5-[(5-phosphoribosylamino)methylideneamino]imidazole-4-carboxamide <=> 5-[(5-phospho-1-deoxyribulos-1-ylamino)methylideneamino]-1-(5-phosphoribosyl)imidazole-4-carboxamide  (cytosol)
   Genes: 879088.6.peg.594

5. Imidazole-glycerol-3-phosphate synthase, EC 2.4.2.-, 4.1.3.-, 4.3.2.
   L-glutamine + 5-[(5-phospho-1-deoxyribulos-1-ylamino)methylideneamino]-1-(5-phosphoribosyl)imidazole-4-carboxamide => proton + L-glutamate(1-) + 5-Amino-1-(5-Phospho-D-ribosyl)imidazole-4-carboxamide + D-erythro-1-(Imidazol-4-yl)glycerol 3-phosphate  (cytosol)
   Genes: 879088.6.peg.1116 or 879088.6.peg.595

6. imidazoleglycerol-phosphate dehydratase, EC 4.2.1.19
   D-erythro-1-(Imidazol-4-yl)glycerol 3-phosphate => Water + 3-(Imidazol-4-yl)-2-oxopropyl phosphate  (cytosol)
   Genes: 879088.6.peg.596

7. Histidinol-phosphate aminotransferase (EC 2.6.1.9)
   2-Oxoglutarate + L-Histidinol phosphate <=> L-glutamate(1-) + 3-(Imidazol-4-yl)-2-oxopropyl phosphate  (cytosol)
   Genes: 879088.6.peg.1950

8. histidinol-phosphatase, EC 3.1.3.15
   Water + L-Histidinol phosphate => hydrogenphosphate + L-Histidinol  (cytosol)
   Genes: 879088.6.peg.600

9. histidinol dehydrogenase, EC 1.1.1.23
   Water + 2 Nicotinamide adenine dinucleotide + L-Histidinol => 3 proton + 2 Nicotinamide adenine dinucleotide - reduced + L-histidine  (cytosol)
   Genes: 879088.6.peg.597

10. L-histidinol:NAD+ oxidoreductase
   Nicotinamide adenine dinucleotide + L-Histidinol <=> proton + Nicotinamide adenine dinucleotide - reduced + L-Histidinal  (cytosol)
   Genes: 879088.6.peg.597

11. L-histidinal:NAD+ oxidoreductase
   Water + Nicotinamide adenine dinucleotide + L-Histidinal => 2 proton + Nicotinamide adenine dinucleotide - reduced + L-histidine  (cytosol)
   Genes: 879088.6.peg.597

12. iad[c] amidohydrolase
   Water + Indole-3-acetamide => Ammonium + indole-3-acetate  (cytosol)
   Genes: 879088.6.peg.306

Subsystem: Histidine metabolism